One subsystem of Gut microbiome atlas model msp_0033, a genome-scale metabolic model of Bacteroides fragilis 2 (metagenomic species pangenome msp_0033): 3 reactions.
The model file names no subsystems; reactions are grouped by the subsystem or pathway that their identifiers have in BiGG, VMH, KEGG or MetaCyc, so a group may be only a fragment of its pathway.

reaction | equation | compartment | EC | gene rule | PMID
Acetyl-CoA:acetyl-CoA C-acetyltransferase | CoA + 3-Oxohexanoyl-CoA -> Acetyl-CoA + Butyryl-CoA | cytosol | 2.3.1.9, 2.3.1.16 | - | -
Palmitoyl-CoA hydrolase | H2O + Palmitoyl-CoA -> CoA + H+ + Palmitate | cytosol | 3.1.2.2, 3.1.2.22 | - | -
(3R)-3-Hydroxyacyl-CoA:NADP+ oxidoreductase | NADPH + H+ + 3-Oxoacyl-CoA -> NADP + (R)-3-Hydroxyacyl-CoA | cytosol | 1.1.1.36 | - | -

Subsystem: Fatty acid elongation